NT5025 (franciscozorrilla/melanie_screen_GEMs): Aromatic Compounds Degradation, B Ketoadipate pathway
Organism: an organism or community that the file does not name
5 reactions and 2 genes.
The model file names no subsystems; reactions are grouped by the subsystem or pathway that their identifiers have in BiGG, VMH, KEGG or MetaCyc, so a group may be only a fragment of its pathway.

1. Catechol 1,2-dioxygenase;, EC 1.13.11.1
   O2 + Catechol => 2 H+ + Cis,cis-Muconate  (cytosol)

2. Muconate cycloisomerase, EC 5.5.1.1
   H+ + Cis,cis-Muconate <=> Mucolactone  (cytosol)
   Genes: NZ_CP022122_1_22

3. Mucolactone isomerase, EC 5.3.3.4
   Mucolactone <=> 5-Oxo-4,5-dihydrofuran-2-acetate  (cytosol)

4. 3-oxoadipate enol-lactone hydrolase, EC 3.1.1.24
   H2O + 5-Oxo-4,5-dihydrofuran-2-acetate => H+ + 3-Oxoadipate  (cytosol)
   Genes: NZ_CP022122_1_998

5. 3-oxoadipate CoA-transferase, EC 2.8.3.6
   Succinyl-CoA + 3-Oxoadipate => 3-Oxoadipyl-CoA + Succinate  (cytosol)

Genes: NZ_CP022122_1_22, NZ_CP022122_1_998